# Metabolic pathways - Methylobacterium phyllosphaerae (part 3 of 9)
KEGG pathway mphy01100
Organism: Methylobacterium phyllosphaerae (Prokaryotes > Bacteria > Alphaproteobacteria > Methylobacterium)
The steps and any description are KEGG's general ones. This genome's genes are matched to them by orthology.

[Adenine ribonucleotide biosynthesis, IMP => ADP,ATP (module M00049, complete in this genome)]
1. IMP <=> N6-(1,2-Dicarboxyethyl)-AMP. GTP + IMP + L-Aspartate <=> GDP + Orthophosphate + N6-(1,2-Dicarboxyethyl)-AMP (R01135, EC 6.3.4.4). Catalysed by adenylosuccinate synthase: MCBMB27_04934.
2. N6-(1,2-Dicarboxyethyl)-AMP <=> AMP. N6-(1,2-Dicarboxyethyl)-AMP <=> Fumarate + AMP (R01083, EC 4.3.2.2). Catalysed by adenylosuccinate lyase: MCBMB27_04931.
3. AMP <=> ADP. ATP + AMP <=> 2 ADP (R00127, EC 2.7.4.3). Catalysed by adenylate kinase: MCBMB27_01807.
4. ADP <=> ATP. ATP + NDP <=> ADP + Nucleoside triphosphate (R00331, EC 2.7.4.6). Catalysed by nucleoside-diphosphate kinase: MCBMB27_05669.

[C1-unit interconversion, prokaryotes (module M00140, complete in this genome)]
1. Tetrahydrofolate <=> 5,10-Methylenetetrahydrofolate. Reaction R00945 (MCBMB27_03437), as in step 1 of module M00346.
2. 5,10-Methylenetetrahydrofolate <=> 5,10-Methenyltetrahydrofolate. 5,10-Methylenetetrahydrofolate + NADP+ <=> 5,10-Methenyltetrahydrofolate + NADPH (R01220, EC 1.5.1.5). Catalysed by methylenetetrahydrofolate/methylenetetrahydromethanopterin dehydrogenase (NADP+): MCBMB27_03150.
3. 5,10-Methenyltetrahydrofolate <=> 10-Formyltetrahydrofolate. 5,10-Methenyltetrahydrofolate + H2O <=> 10-Formyltetrahydrofolate + H+ (R01655, EC 3.5.4.9). Catalysed by methenyltetrahydrofolate cyclohydrolase: MCBMB27_03149.
4. 10-Formyltetrahydrofolate <=> Tetrahydrofolate. Tetrahydrofolate + Formate + ATP <=> ADP + Orthophosphate + 10-Formyltetrahydrofolate (R00943, EC 6.3.4.3). Catalysed by formate--tetrahydrofolate ligase: MCBMB27_03632.

[Citrate cycle, first carbon oxidation, oxaloacetate => 2-oxoglutarate (module M00010, complete in this genome)]
1. Oxaloacetate + Acetyl-CoA <=> Citrate. Citrate + CoA <=> Acetyl-CoA + H2O + Oxaloacetate (R00351, EC 2.3.3.1). Catalysed by citrate synthase: MCBMB27_01625.
2. Citrate <=> Isocitrate. Reaction R01325 then R01900 or R01324. No gene is listed for this step.
3. Isocitrate <=> 2-Oxoglutarate. Isocitrate + NADP+ <=> Oxalosuccinate + NADPH + H+ (R01899, EC 1.1.1.42). Catalysed by isocitrate dehydrogenase: MCBMB27_04979. Then: Oxalosuccinate <=> 2-Oxoglutarate + CO2 (R00268, EC 1.1.1.42). Catalysed by isocitrate dehydrogenase: MCBMB27_04979. Alternatively: Isocitrate + NADP+ <=> 2-Oxoglutarate + CO2 + NADPH + H+ (R00267, EC 1.1.1.42). Catalysed by isocitrate dehydrogenase: MCBMB27_04979.

[Pentose phosphate pathway, non-oxidative phase, fructose-6P => ribose-5P (module M00007, complete in this genome)]
1. D-Fructose 6-phosphate + D-Glyceraldehyde 3-phosphate <=> D-Erythrose 4-phosphate + D-Xylulose 5-phosphate (R01067, EC 2.2.1.1). Catalysed by transketolase: MCBMB27_01921, MCBMB27_02434, MCBMB27_02435, MCBMB27_02439.
2. D-Erythrose 4-phosphate + D-Fructose 6-phosphate <=> Sedoheptulose 7-phosphate + D-Glyceraldehyde 3-phosphate. Sedoheptulose 7-phosphate + D-Glyceraldehyde 3-phosphate <=> D-Erythrose 4-phosphate + D-Fructose 6-phosphate (R08575, EC 2.2.1.2). Catalysed by transaldolase / glucose-6-phosphate isomerase: MCBMB27_01922.
3. Sedoheptulose 7-phosphate + D-Glyceraldehyde 3-phosphate <=> D-Ribose 5-phosphate + D-Xylulose 5-phosphate (R01641, EC 2.2.1.1). Catalysed by transketolase: MCBMB27_01921, MCBMB27_02434, MCBMB27_02435, MCBMB27_02439.
4. D-Xylulose 5-phosphate <=> D-Ribulose 5-phosphate. D-Ribulose 5-phosphate <=> D-Xylulose 5-phosphate (R01529, EC 5.1.3.1). Catalysed by ribulose-phosphate 3-epimerase: MCBMB27_03043.
5. D-Ribulose 5-phosphate <=> D-Ribose 5-phosphate. Reaction R01056. No gene is listed for this step.

[Entner-Doudoroff pathway, glucose-6P => glyceraldehyde-3P + pyruvate (module M00008, complete in this genome)]
1. beta-D-Glucose 6-phosphate <=> D-Glucono-1,5-lactone 6-phosphate. Reaction R02736 (MCBMB27_03383, MCBMB27_03834), as in step 1 of module M00006.
2. D-Glucono-1,5-lactone 6-phosphate <=> 6-Phospho-D-gluconate. Reaction R02035 (MCBMB27_01924), as in step 2 of module M00006.
3. 6-Phospho-D-gluconate <=> 2-Dehydro-3-deoxy-6-phospho-D-gluconate. 6-Phospho-D-gluconate <=> 2-Dehydro-3-deoxy-6-phospho-D-gluconate + H2O (R02036, EC 4.2.1.12). Catalysed by phosphogluconate dehydratase: MCBMB27_02916.
4. 2-Dehydro-3-deoxy-6-phospho-D-gluconate <=> D-Glyceraldehyde 3-phosphate + Pyruvate (R05605, EC 4.1.2.14). Catalysed by 2-dehydro-3-deoxyphosphogluconate aldolase / (4S)-4-hydroxy-2-oxoglutarate aldolase: MCBMB27_02917.

[Assimilatory sulfate reduction, sulfate => H2S (module M00176, complete in this genome)]
1. Sulfate <=> Adenylyl sulfate. ATP + Sulfate <=> Diphosphate + Adenylyl sulfate (R00529, EC 2.7.7.4). Catalysed by sulfate adenylyltransferase subunit 1: MCBMB27_01413; sulfate adenylyltransferase subunit 2: MCBMB27_01412.
2. Adenylyl sulfate <=> 3'-Phosphoadenylyl sulfate. ATP + Adenylyl sulfate <=> ADP + 3'-Phosphoadenylyl sulfate (R00509, EC 2.7.1.25). Catalysed by adenylylsulfate kinase: MCBMB27_01504.
3. 3'-Phosphoadenylyl sulfate <=> Sulfite. Thioredoxin + 3'-Phosphoadenylyl sulfate <=> Thioredoxin disulfide + Sulfite + Adenosine 3',5'-bisphosphate (R02021, EC 1.8.4.8). Catalysed by phosphoadenosine phosphosulfate reductase: MCBMB27_01411.
4. Sulfite <=> Hydrogen sulfide. Hydrogen sulfide + 3 NADP+ + 3 H2O <=> Sulfite + 3 NADPH + 3 H+ (R00858, EC 1.8.1.2). Catalysed by sulfite reductase (NADPH) flavoprotein alpha-component: MCBMB27_01409, MCBMB27_01913; sulfite reductase (NADPH) hemoprotein beta-component: MCBMB27_01408.

[Assimilatory nitrate reduction, nitrate => ammonia (module M00531, complete in this genome)]
1. Nitrate <=> Nitrite. Nitrite + Acceptor + H2O <=> Nitrate + Reduced acceptor (R00798, EC 1.7.99.-). Catalysed by assimilatory nitrate reductase catalytic subunit: MCBMB27_01912.
2. Nitrite <=> Ammonia. Ammonia + 2 H2O + 6 Oxidized ferredoxin <=> Nitrite + 6 Reduced ferredoxin + 6 H+ (R00790, EC 1.7.7.1). Catalysed by ferredoxin-nitrite reductase: MCBMB27_01914. Alternatively: Ammonia + 3 NAD+ + 2 H2O <=> Nitrite + 3 NADH + 3 H+ (R00787, EC 1.7.1.4). Catalysed by nitrite reductase [NAD(P)H] large subunit: MCBMB27_01915. Alternatively: Ammonia + 3 NADP+ + 2 H2O <=> Nitrite + 3 NADPH + 3 H+ (R00789, EC 1.7.1.4). Catalysed by nitrite reductase [NAD(P)H] large subunit: MCBMB27_01915.

[Leucine biosynthesis, 2-oxoisovalerate => 2-oxoisocaproate (module M00432, complete in this genome)]
1. 3-Methyl-2-oxobutanoic acid + Acetyl-CoA <=> alpha-Isopropylmalate. alpha-Isopropylmalate + CoA <=> Acetyl-CoA + 3-Methyl-2-oxobutanoic acid + H2O (R01213, EC 2.3.3.13). Catalysed by 2-isopropylmalate synthase: MCBMB27_02108.
2. alpha-Isopropylmalate => (2R,3S)-3-Isopropylmalate. alpha-Isopropylmalate <=> 2-Isopropylmaleate + H2O (R03968, EC 4.2.1.33). Catalysed by 3-isopropylmalate/(R)-2-methylmalate dehydratase large subunit: MCBMB27_00357; 3-isopropylmalate/(R)-2-methylmalate dehydratase small subunit: MCBMB27_00558. Then: (2R,3S)-3-Isopropylmalate <=> 2-Isopropylmaleate + H2O (R04001, EC 4.2.1.33). Catalysed by 3-isopropylmalate/(R)-2-methylmalate dehydratase large subunit: MCBMB27_00357; 3-isopropylmalate/(R)-2-methylmalate dehydratase small subunit: MCBMB27_00558.
3. (2R,3S)-3-Isopropylmalate <=> 4-Methyl-2-oxopentanoate. (2R,3S)-3-Isopropylmalate + NAD+ <=> (2S)-2-Isopropyl-3-oxosuccinate + NADH + H+ (R04426, EC 1.1.1.85). Catalysed by 3-isopropylmalate dehydrogenase: MCBMB27_02111. Then: 4-Methyl-2-oxopentanoate + CO2 <=> (2S)-2-Isopropyl-3-oxosuccinate (R01652). Non-enzymatic.

[dTDP-L-Rha biosynthesis, Glc-1P => dTDP-L-Rha (module M00793, complete in this genome)]
1. D-Glucose 1-phosphate <=> dTDP-glucose. dTTP + D-Glucose 1-phosphate <=> Diphosphate + dTDP-glucose (R02328, EC 2.7.7.24). Catalysed by glucose-1-phosphate thymidylyltransferase: MCBMB27_01992.
2. dTDP-glucose <=> dTDP-4-oxo-6-deoxy-D-glucose. dTDP-glucose <=> dTDP-4-oxo-6-deoxy-D-glucose + H2O (R06513, EC 4.2.1.46). Catalysed by dTDP-glucose 4,6-dehydratase: MCBMB27_01994.
3. dTDP-4-oxo-6-deoxy-D-glucose <=> dTDP-4-dehydro-beta-L-rhamnose (R06514, EC 5.1.3.13). Catalysed by dTDP-4-dehydrorhamnose 3,5-epimerase: MCBMB27_01995.
4. dTDP-4-dehydro-beta-L-rhamnose <=> dTDP-L-rhamnose. dTDP-L-rhamnose + NADP+ <=> dTDP-4-dehydro-beta-L-rhamnose + NADPH + H+ (R02777, EC 1.1.1.133). Catalysed by dTDP-4-dehydrorhamnose reductase: MCBMB27_01993.

[Glycogen biosynthesis, glucose-1P => glycogen/starch (module M00854, complete in this genome)]
1. D-Glucose 1-phosphate <=> UDP-glucose. UTP + D-Glucose 1-phosphate <=> Diphosphate + UDP-glucose (R00289, EC 2.7.7.9). Catalysed by UTP--glucose-1-phosphate uridylyltransferase: MCBMB27_05023.
2. UDP-glucose <=> Amylose. UDP-glucose + Amylose <=> UDP + Amylose (R00292, EC 2.4.1.11). Catalysed by glycogen synthase: MCBMB27_05161.
3. From the substrate of step 1: D-Glucose 1-phosphate <=> ADP-glucose. Reaction R00948. No gene is listed for this step.
4. ADP-glucose <=> Amylose. ADP-glucose + Amylose <=> ADP + Amylose (R02421, EC 2.4.1.21). Catalysed by starch synthase: MCBMB27_01237.
5. Amylose <=> Starch (R02110, EC 2.4.1.18). Catalysed by 1,4-alpha-glucan branching enzyme: MCBMB27_01238.

[Lipoic acid biosynthesis, plants and bacteria, octanoyl-ACP => dihydrolipoyl-E2/H (module M00881, complete in this genome)]
1. Octanoyl-[acp] <=> [Lipoyl-carrier protein E2]-N6-octanoyl-L-lysine. Octanoyl-[acp] + Lipoyl-carrier protein E2 <=> [Lipoyl-carrier protein E2]-N6-octanoyl-L-lysine + Acyl-carrier protein (R12427, EC 2.3.1.181). Catalysed by lipoyl(octanoyl) transferase: MCBMB27_03286.
2. [Lipoyl-carrier protein E2]-N6-octanoyl-L-lysine <=> Enzyme N6-(dihydrolipoyl)lysine. [Lipoyl-carrier protein E2]-N6-octanoyl-L-lysine + [Fe-S] cluster scaffold protein carrying a [4Fe-4S]2+ cluster + 2 S-Adenosyl-L-methionine + 2 Reduced [2Fe-2S] ferredoxin + 8 H+ <=> Enzyme N6-(dihydrolipoyl)lysine + [Fe-S] cluster scaffold protein + 2 Hydrogen sulfide + 4 Fe2+ + 2 L-Methionine + 2 5'-Deoxyadenosine + 2 Oxidized [2Fe-2S] ferredoxin (R12423, EC 2.8.1.8). Catalysed by lipoyl synthase: MCBMB27_01786.
3. From the substrate of step 1: Octanoyl-[acp] <=> [Glycine cleavage system H]-N6-octanoyl-L-lysine. Octanoyl-[acp] + Glycine cleavage system H <=> [Glycine cleavage system H]-N6-octanoyl-L-lysine + Acyl-carrier protein (R12428, EC 2.3.1.181). Catalysed by lipoyl(octanoyl) transferase: MCBMB27_03286.
4. [Glycine cleavage system H]-N6-octanoyl-L-lysine <=> Dihydrolipoylprotein. [Glycine cleavage system H]-N6-octanoyl-L-lysine + [Fe-S] cluster scaffold protein carrying a [4Fe-4S]2+ cluster + 2 S-Adenosyl-L-methionine + 2 Reduced [2Fe-2S] ferredoxin + 8 H+ <=> Dihydrolipoylprotein + [Fe-S] cluster scaffold protein + 2 Hydrogen sulfide + 4 Fe2+ + 2 L-Methionine + 2 5'-Deoxyadenosine + 2 Oxidized [2Fe-2S] ferredoxin (R12424, EC 2.8.1.8). Catalysed by lipoyl synthase: MCBMB27_01786.

[Guanine ribonucleotide degradation, GMP => Urate (module M00959, complete in this genome)]
1. GMP <=> Guanosine. GMP + H2O <=> Guanosine + Orthophosphate (R01227, EC 3.1.3.5). Catalysed by 5'/3'-nucleotidase: MCBMB27_01894.
2. Guanosine <=> Guanine. Guanosine + Orthophosphate <=> Guanine + alpha-D-Ribose 1-phosphate (R02147, EC 2.4.2.1). Catalysed by purine-nucleoside phosphorylase: MCBMB27_03404; purine-nucleoside/S-methyl-5'-thioadenosine phosphorylase / adenosine deaminase: MCBMB27_04710.
3. Guanine <=> Xanthine. Guanine + H2O <=> Xanthine + Ammonia (R01676, EC 3.5.4.3). Catalysed by guanine deaminase: MCBMB27_04270, MCBMB27_04737.
4. Xanthine <=> Urate. Reaction R02103 (MCBMB27_01010, MCBMB27_01172, MCBMB27_03770, MCBMB27_03994, MCBMB27_04760, MCBMB27_01173, MCBMB27_03769, MCBMB27_03993, MCBMB27_04761, MCBMB27_01174, MCBMB27_03768, MCBMB27_03992, MCBMB27_04762), as in step 7 of module M00958.

[Serine biosynthesis, glycerate-3P => serine (module M00020, complete in this genome)]
1. 3-Phospho-D-glycerate <=> 3-Phosphonooxypyruvate. 3-Phospho-D-glycerate + NAD+ <=> 3-Phosphonooxypyruvate + NADH + H+ (R01513, EC 1.1.1.95). Catalysed by D-3-phosphoglycerate dehydrogenase / 2-oxoglutarate reductase: MCBMB27_01054, MCBMB27_01119, MCBMB27_02064, MCBMB27_02895, MCBMB27_03926.
2. 3-Phosphonooxypyruvate <=> O-Phospho-L-serine. O-Phospho-L-serine + 2-Oxoglutarate <=> 3-Phosphonooxypyruvate + L-Glutamate (R04173, EC 2.6.1.52). Catalysed by phosphoserine aminotransferase: MCBMB27_03108.
3. O-Phospho-L-serine <=> L-Serine. O-Phospho-L-serine + H2O <=> L-Serine + Orthophosphate (R00582, EC 3.1.3.3). Catalysed by phosphoserine phosphatase: MCBMB27_04035.

[Phenylalanine biosynthesis, chorismate => phenylpyruvate => phenylalanine (module M00024, complete in this genome)]
1. Chorismate <=> Prephenate (R01715, EC 5.4.99.5). Catalysed by chorismate mutase: MCBMB27_03100.
2. Prephenate <=> Phenylpyruvate. Prephenate <=> Phenylpyruvate + H2O + CO2 (R01373, EC 4.2.1.51). Catalysed by prephenate dehydratase: MCBMB27_03132.
3. Phenylpyruvate <=> L-Phenylalanine. L-Phenylalanine + 2-Oxoglutarate <=> Phenylpyruvate + L-Glutamate (R00694, EC 2.6.1.57, 2.6.1.9). Catalysed by histidinol-phosphate aminotransferase: MCBMB27_01496; aromatic-amino-acid transaminase: MCBMB27_02894.

[Tyrosine biosynthesis, chorismate => arogenate => tyrosine (module M00040, complete in this genome)]
1. Chorismate <=> Prephenate. Reaction R01715 (MCBMB27_03100), as in step 1 of module M00024.
2. Prephenate <=> L-Arogenate. Oxaloacetate + L-Arogenate <=> L-Aspartate + Prephenate (R01731, EC 2.6.1.57). Catalysed by aromatic-amino-acid transaminase: MCBMB27_02894.
3. L-Arogenate <=> L-Tyrosine. L-Arogenate + NAD+ <=> L-Tyrosine + CO2 + NADH + H+ (R00732, EC 1.3.1.43). Catalysed by cyclohexadieny/prephenate dehydrogenase: MCBMB27_01495.

[Proline biosynthesis, glutamate => proline (module M00015, complete in this genome)]
1. L-Glutamate <=> L-Glutamyl 5-phosphate. ATP + L-Glutamate <=> ADP + L-Glutamyl 5-phosphate (R00239, EC 2.7.2.11). Catalysed by glutamate 5-kinase: MCBMB27_05087.
2. L-Glutamyl 5-phosphate <=> L-Glutamate 5-semialdehyde. L-Glutamate 5-semialdehyde + Orthophosphate + NADP+ <=> L-Glutamyl 5-phosphate + NADPH + H+ (R03313, EC 1.2.1.41). Catalysed by glutamate-5-semialdehyde dehydrogenase: MCBMB27_05086, MCBMB27_05606.
3. L-Glutamate 5-semialdehyde <=> (S)-1-Pyrroline-5-carboxylate. L-Glutamate 5-semialdehyde <=> (S)-1-Pyrroline-5-carboxylate + H2O (R03314). Non-enzymatic.
4. (S)-1-Pyrroline-5-carboxylate <=> L-Proline. L-Proline + NADP+ <=> (S)-1-Pyrroline-5-carboxylate + NADPH + H+ (R01251, EC 1.5.1.2). Catalysed by pyrroline-5-carboxylate reductase: MCBMB27_04382.

[Coenzyme A biosynthesis, pantothenate => CoA (module M00120, complete in this genome)]
1. Pantothenate <=> D-4'-Phosphopantothenate. ATP + Pantothenate <=> ADP + D-4'-Phosphopantothenate (R03018, EC 2.7.1.33). Catalysed by type I pantothenate kinase: MCBMB27_00605.
2. D-4'-Phosphopantothenate <=> (R)-4'-Phosphopantothenoyl-L-cysteine. Reaction R04230 or R04231. No gene is listed for this step.
3. (R)-4'-Phosphopantothenoyl-L-cysteine <=> Pantetheine 4'-phosphate. Reaction R03269. No gene is listed for this step.
4. Pantetheine 4'-phosphate <=> Dephospho-CoA. ATP + Pantetheine 4'-phosphate <=> Diphosphate + Dephospho-CoA (R03035, EC 2.7.7.3). Catalysed by pantetheine-phosphate adenylyltransferase: MCBMB27_01756.
5. Dephospho-CoA <=> CoA. ATP + Dephospho-CoA <=> ADP + CoA (R00130, EC 2.7.1.24). Catalysed by dephospho-CoA kinase: MCBMB27_03789.

[Propanoyl-CoA metabolism, propanoyl-CoA => succinyl-CoA (module M00741, complete in this genome)]
1. Propanoyl-CoA <=> (S)-Methylmalonyl-CoA. ATP + Propanoyl-CoA + HCO3- <=> ADP + Orthophosphate + (S)-Methylmalonyl-CoA (R01859, EC 6.4.1.3). Catalysed by propionyl-CoA carboxylase alpha subunit: MCBMB27_02193; propionyl-CoA carboxylase beta subunit: MCBMB27_02276.
2. (S)-Methylmalonyl-CoA <=> (R)-Methylmalonyl-CoA. (R)-Methylmalonyl-CoA <=> (S)-Methylmalonyl-CoA (R02765, EC 5.1.99.1). Catalysed by methylmalonyl-CoA/ethylmalonyl-CoA epimerase: MCBMB27_01643.
3. (R)-Methylmalonyl-CoA <=> Succinyl-CoA (R00833, EC 5.4.99.2). Catalysed by methylmalonyl-CoA mutase: MCBMB27_01366, MCBMB27_02548.

[UDP-Glc biosynthesis, Glc => UDP-Glc (module M00549, complete in this genome)]
1. alpha-D-Glucose <=> alpha-D-Glucose 6-phosphate. ATP + alpha-D-Glucose <=> ADP + alpha-D-Glucose 6-phosphate (R01786, EC 2.7.1.2). Catalysed by glucokinase: MCBMB27_04795.
2. alpha-D-Glucose 6-phosphate <=> D-Glucose 1-phosphate. D-Glucose 1-phosphate <=> alpha-D-Glucose 6-phosphate (R00959, EC 5.4.2.2). Catalysed by phosphoglucomutase: MCBMB27_01368.
3. D-Glucose 1-phosphate <=> UDP-glucose. Reaction R00289 (MCBMB27_05023), as in step 1 of module M00854.

[Phosphatidylcholine (PC) biosynthesis, PE => PC (module M00091, complete in this genome)]
1. Phosphatidylethanolamine <=> Phosphatidyl-N-methylethanolamine. S-Adenosyl-L-methionine + Phosphatidylethanolamine <=> S-Adenosyl-L-homocysteine + Phosphatidyl-N-methylethanolamine (R02056, EC 2.1.1.17). Catalysed by phosphatidylethanolamine/phosphatidyl-N-methylethanolamine N-methyltransferase: MCBMB27_03400, MCBMB27_04507, MCBMB27_05327.
2. Phosphatidyl-N-methylethanolamine <=> Phosphatidyl-N-dimethylethanolamine. S-Adenosyl-L-methionine + Phosphatidyl-N-methylethanolamine <=> S-Adenosyl-L-homocysteine + Phosphatidyl-N-dimethylethanolamine (R03424, EC 2.1.1.71). Catalysed by phosphatidylethanolamine/phosphatidyl-N-methylethanolamine N-methyltransferase: MCBMB27_03400, MCBMB27_04507, MCBMB27_05327.
3. Phosphatidyl-N-dimethylethanolamine <=> Phosphatidylcholine. S-Adenosyl-L-methionine + Phosphatidyl-N-dimethylethanolamine <=> S-Adenosyl-L-homocysteine + Phosphatidylcholine (R01320, EC 2.1.1.71). Catalysed by phosphatidylethanolamine/phosphatidyl-N-methylethanolamine N-methyltransferase: MCBMB27_03400, MCBMB27_04507, MCBMB27_05327.

[Phosphatidylethanolamine (PE) biosynthesis, PA => PS => PE (module M00093, complete in this genome)]
1. Phosphatidate <=> CDP-diacylglycerol. CTP + Phosphatidate <=> Diphosphate + CDP-diacylglycerol (R01799, EC 2.7.7.41). Catalysed by phosphatidate cytidylyltransferase: MCBMB27_02933.
2. CDP-diacylglycerol <=> Phosphatidylserine. CDP-diacylglycerol + L-Serine <=> CMP + Phosphatidylserine (R01800, EC 2.7.8.8). Catalysed by CDP-diacylglycerol---serine O-phosphatidyltransferase: MCBMB27_00623.
3. Phosphatidylserine <=> Phosphatidylethanolamine. Phosphatidylserine <=> Phosphatidylethanolamine + CO2 (R02055, EC 4.1.1.65). Catalysed by phosphatidylserine decarboxylase: MCBMB27_00622, MCBMB27_05324.

[Arginine biosynthesis, ornithine => arginine (module M00844, complete in this genome)]
1. Carbamoyl phosphate + L-Ornithine <=> L-Citrulline. Carbamoyl phosphate + L-Ornithine <=> Orthophosphate + L-Citrulline (R01398, EC 2.1.3.3). Catalysed by ornithine carbamoyltransferase: MCBMB27_01933.
2. L-Citrulline + L-Aspartate <=> N-(L-Arginino)succinate. ATP + L-Citrulline + L-Aspartate <=> AMP + Diphosphate + N-(L-Arginino)succinate (R01954, EC 6.3.4.5). Catalysed by argininosuccinate synthase: MCBMB27_00190.
3. N-(L-Arginino)succinate <=> L-Arginine + Fumarate. N-(L-Arginino)succinate <=> Fumarate + L-Arginine (R01086, EC 4.3.2.1). Catalysed by argininosuccinate lyase: MCBMB27_00213, MCBMB27_04013.

[GDP-Man biosynthesis, Fru-6P => GDP-Man (module M01000, complete in this genome)]
1. D-Fructose 6-phosphate <=> D-Mannose 6-phosphate. D-Mannose 6-phosphate <=> D-Fructose 6-phosphate (R00772, EC 5.3.1.8). Catalysed by mannose-1-phosphate guanylyltransferase / mannose-6-phosphate isomerase: MCBMB27_00800, MCBMB27_04584.
2. D-Mannose 6-phosphate <=> D-Mannose 1-phosphate (R01818, EC 5.4.2.8). Catalysed by phosphomannomutase: MCBMB27_00818.
3. D-Mannose 1-phosphate <=> GDP-mannose. GTP + D-Mannose 1-phosphate <=> Diphosphate + GDP-mannose (R00885, EC 2.7.7.13). Catalysed by mannose-1-phosphate guanylyltransferase / mannose-6-phosphate isomerase: MCBMB27_00800, MCBMB27_04584.

[GDP-D-Rha biosynthesis, GDP-Man => GDP-D-Rha (module M01018, complete in this genome)]
1. GDP-mannose <=> GDP-4-dehydro-6-deoxy-D-mannose. GDP-mannose <=> GDP-4-dehydro-6-deoxy-D-mannose + H2O (R00888, EC 4.2.1.47). Catalysed by GDPmannose 4,6-dehydratase: MCBMB27_00802, MCBMB27_05156.
2. GDP-4-dehydro-6-deoxy-D-mannose <=> GDP-6-deoxy-D-mannose. GDP-6-deoxy-D-mannose + NAD+ <=> GDP-4-dehydro-6-deoxy-D-mannose + NADH + H+ (R03397, EC 1.1.1.281). Catalysed by GDP-4-dehydro-6-deoxy-D-mannose reductase: MCBMB27_00644, MCBMB27_00801, MCBMB27_02951. Alternatively: GDP-6-deoxy-D-mannose + NADP+ <=> GDP-4-dehydro-6-deoxy-D-mannose + NADPH + H+ (R03399, EC 1.1.1.281). Catalysed by GDP-4-dehydro-6-deoxy-D-mannose reductase: MCBMB27_00644, MCBMB27_00801, MCBMB27_02951.

[Cysteine biosynthesis, serine => cysteine (module M00021, complete in this genome)]
1. L-Serine <=> O-Acetyl-L-serine. L-Serine + Acetyl-CoA <=> O-Acetyl-L-serine + CoA (R00586, EC 2.3.1.30). Catalysed by serine O-acetyltransferase: MCBMB27_01057, MCBMB27_03256, MCBMB27_04778, MCBMB27_04779.
2. O-Acetyl-L-serine + Hydrogen sulfide <=> L-Cysteine. O-Acetyl-L-serine + Hydrogen sulfide <=> L-Cysteine + Acetate (R00897, EC 2.5.1.47). Catalysed by cysteine synthase: MCBMB27_00691, MCBMB27_02853.

[Polyamine biosynthesis, arginine => ornithine => putrescine (module M00134, complete in this genome)]
1. L-Arginine <=> L-Ornithine. L-Arginine + H2O <=> L-Ornithine + Urea (R00551, EC 3.5.3.1). Catalysed by arginase: MCBMB27_02075.
2. L-Ornithine <=> Putrescine. L-Ornithine <=> Putrescine + CO2 (R00670, EC 4.1.1.17). Catalysed by ornithine decarboxylase: MCBMB27_03925, MCBMB27_04168.

[GABA biosynthesis, eukaryotes, putrescine => GABA (module M00135, complete in this genome)]
1. Putrescine <=> N-Acetylputrescine. Reaction R01156. No gene is listed for this step.
2. N-Acetylputrescine <=> N4-Acetylaminobutanal. N-Acetylputrescine + H2O + Oxygen <=> N4-Acetylaminobutanal + Ammonia + Hydrogen peroxide (R04025, EC 1.4.3.4). Catalysed by monoamine oxidase: MCBMB27_00382.
3. N4-Acetylaminobutanal <=> 4-Acetamidobutanoate. N4-Acetylaminobutanal + NAD+ + H2O <=> 4-Acetamidobutanoate + NADH + H+ (R05050, EC 1.2.1.3). Catalysed by aldehyde dehydrogenase (NAD+): MCBMB27_04288.
4. 4-Acetamidobutanoate <=> 4-Aminobutanoate. Reaction R01987. No gene is listed for this step.

[Glutathione biosynthesis, glutamate => glutathione (module M00118, complete in this genome)]
1. L-Glutamate <=> gamma-L-Glutamyl-L-cysteine. ATP + L-Glutamate + L-Cysteine <=> ADP + Orthophosphate + gamma-L-Glutamyl-L-cysteine (R00894, EC 6.3.2.2). Catalysed by glutamate---cysteine ligase: MCBMB27_04685; glutamate---cysteine ligase / carboxylate-amine ligase: MCBMB27_03369.
2. gamma-L-Glutamyl-L-cysteine <=> Glutathione. ATP + gamma-L-Glutamyl-L-cysteine + Glycine <=> ADP + Orthophosphate + Glutathione (R00497, EC 6.3.2.3). Catalysed by glutathione synthase: MCBMB27_00468.

[Phosphate acetyltransferase-acetate kinase pathway, acetyl-CoA => acetate (module M00579, complete in this genome)]
1. Acetyl-CoA <=> Acetyl phosphate. Acetyl-CoA + Orthophosphate <=> CoA + Acetyl phosphate (R00230, EC 2.3.1.8). Catalysed by phosphate acetyltransferase: MCBMB27_03542.
2. Acetyl phosphate <=> Acetate. ATP + Acetate <=> ADP + Acetyl phosphate (R00315, EC 2.7.2.1). Catalysed by acetate kinase: MCBMB27_02787.

[CAM (Crassulacean acid metabolism), light (module M00169, complete in this genome)]
1. (S)-Malate <=> Pyruvate + CO2. (S)-Malate + NADP+ <=> Pyruvate + CO2 + NADPH + H+ (R00216, EC 1.1.1.40). Catalysed by malate dehydrogenase (oxaloacetate-decarboxylating)(NADP+): MCBMB27_00075.
2. Pyruvate <=> Phosphoenolpyruvate. ATP + Pyruvate + Orthophosphate <=> AMP + Phosphoenolpyruvate + Diphosphate (R00206, EC 2.7.9.1). Catalysed by pyruvate, orthophosphate dikinase: MCBMB27_02249.

[Proline degradation, proline => glutamate (module M00970, complete in this genome)]
1. L-Proline <=> (S)-1-Pyrroline-5-carboxylate. L-Proline + Quinone <=> (S)-1-Pyrroline-5-carboxylate + Hydroquinone (R01253, EC 1.5.5.2). Catalysed by RHH-type transcriptional regulator, proline utilization regulon repressor / proline dehydrogenase / delta 1-pyrroline-5-carboxylate dehydrogenase: MCBMB27_02469.
2. (S)-1-Pyrroline-5-carboxylate <=> L-Glutamate 5-semialdehyde. L-Glutamate 5-semialdehyde <=> (S)-1-Pyrroline-5-carboxylate + H2O (R03314). Non-enzymatic.
3. L-Glutamate 5-semialdehyde <=> L-Glutamate. L-Glutamate 5-semialdehyde + NADP+ + H2O <=> L-Glutamate + NADPH + H+ (R13148, EC 1.2.1.88). Catalysed by RHH-type transcriptional regulator, proline utilization regulon repressor / proline dehydrogenase / delta 1-pyrroline-5-carboxylate dehydrogenase: MCBMB27_02469.

[UDP-GlcA/GalA biosynthesis, UDP-Glc => UDP-GlcA => UDP-GalA (module M00999, complete in this genome)]
1. UDP-glucose <=> UDP-glucuronate. UDP-glucose + H2O + 2 NAD+ <=> UDP-glucuronate + 2 NADH + 2 H+ (R00286, EC 1.1.1.22). Catalysed by UDPglucose 6-dehydrogenase: MCBMB27_00548.
2. UDP-glucuronate <=> UDP-D-galacturonate (R01385, EC 5.1.3.6). Catalysed by UDP-glucuronate 4-epimerase: MCBMB27_00259.

[Ethylmalonyl pathway (module M00373, partly present)]
1. Acetyl-CoA <=> Acetoacetyl-CoA. Reaction R00238 (MCBMB27_00281, MCBMB27_00945, MCBMB27_03963, MCBMB27_04560, MCBMB27_04986, MCBMB27_00653, MCBMB27_02762), as in step 28 of module M00087.
2. Acetoacetyl-CoA <=> (R)-3-Hydroxybutanoyl-CoA. (R)-3-Hydroxybutanoyl-CoA + NADP+ <=> Acetoacetyl-CoA + NADPH + H+ (R01977, EC 1.1.1.36). Catalysed by acetoacetyl-CoA reductase: MCBMB27_04561.
3. (R)-3-Hydroxybutanoyl-CoA <=> Crotonoyl-CoA. (R)-3-Hydroxybutanoyl-CoA <=> Crotonoyl-CoA + H2O (R03027, EC 4.2.1.55). Catalysed by 3-hydroxybutyryl-CoA dehydratase: MCBMB27_04484.
4. Crotonoyl-CoA <=> (2S)-Ethylmalonyl-CoA. (2S)-Ethylmalonyl-CoA + NADP+ <=> Crotonoyl-CoA + CO2 + NADPH + H+ (R09291, EC 1.3.1.85). Catalysed by crotonyl-CoA carboxylase/reductase: MCBMB27_00696.
5. (2S)-Ethylmalonyl-CoA <=> (2R)-Ethylmalonyl-CoA (R09979, EC 5.1.99.1). Catalysed by methylmalonyl-CoA/ethylmalonyl-CoA epimerase: MCBMB27_01643.
6. (2R)-Ethylmalonyl-CoA <=> (2S)-Methylsuccinyl-CoA (R09292, EC 5.4.99.63). Catalysed by ethylmalonyl-CoA mutase: MCBMB27_00697.
7. (2S)-Methylsuccinyl-CoA <=> 2-Methylfumaryl-CoA. (2S)-Methylsuccinyl-CoA + Electron-transferring flavoprotein <=> 2-Methylfumaryl-CoA + Reduced electron-transferring flavoprotein (R09293, EC 1.3.8.12). Catalysed by (2S)-methylsuccinyl-CoA dehydrogenase: MCBMB27_03874.
8. 2-Methylfumaryl-CoA <=> L-erythro-3-Methylmalyl-CoA. L-erythro-3-Methylmalyl-CoA <=> 2-Methylfumaryl-CoA + H2O (R05076, EC 4.2.1.148). Catalysed by 2-methylfumaryl-CoA hydratase: MCBMB27_03974.
9. L-erythro-3-Methylmalyl-CoA <=> Propanoyl-CoA + Glyoxylate. Propanoyl-CoA + Glyoxylate <=> L-erythro-3-Methylmalyl-CoA (R00934, EC 4.1.3.24). Catalysed by malyl-CoA/(S)-citramalyl-CoA lyase: MCBMB27_01298, MCBMB27_03145.
10. Glyoxylate <=> L-Malyl-CoA. Reaction R00473 (MCBMB27_01298, MCBMB27_03145), as in step 9 of module M00346.
11. L-Malyl-CoA <=> (S)-Malate. Reaction R10612. No gene is listed for this step.
12. From the product of step 9: Propanoyl-CoA <=> (S)-Methylmalonyl-CoA. Reaction R01859 (MCBMB27_02193, MCBMB27_02276), as in step 1 of module M00741.
13. (S)-Methylmalonyl-CoA <=> (R)-Methylmalonyl-CoA. Reaction R02765 (MCBMB27_01643), as in step 2 of module M00741.
14. (R)-Methylmalonyl-CoA <=> Succinyl-CoA. Reaction R00833 (MCBMB27_01366, MCBMB27_02548), as in step 3 of module M00741.

[3-Hydroxypropionate bi-cycle (module M00376, partly present)]
1. Acetyl-CoA <=> Malonyl-CoA. ATP + Acetyl-CoA + HCO3- <=> ADP + Orthophosphate + Malonyl-CoA (R00742, EC 6.4.1.2). Catalysed by acetyl-CoA carboxylase, biotin carboxylase subunit: MCBMB27_02148; acetyl-CoA carboxylase biotin carboxyl carrier protein: MCBMB27_02147.
2. Malonyl-CoA <=> 3-Oxopropanoate. Reaction R00740. No gene is listed for this step.
3. 3-Oxopropanoate <=> 3-Hydroxypropanoate. Reaction R09289. No gene is listed for this step.
4. 3-Hydroxypropanoate <=> 3-Hydroxypropionyl-CoA. Reaction R09286. No gene is listed for this step.
5. 3-Hydroxypropionyl-CoA <=> Propenoyl-CoA. 3-Hydroxypropionyl-CoA <=> Propenoyl-CoA + H2O (R03045, EC 4.2.1.17). Catalysed by enoyl-CoA hydratase: MCBMB27_03263; 3-hydroxyacyl-CoA dehydrogenase / enoyl-CoA hydratase / 3-hydroxybutyryl-CoA epimerase: MCBMB27_04989.
6. Propenoyl-CoA <=> Propanoyl-CoA. Propanoyl-CoA + NADP+ <=> Propenoyl-CoA + NADPH + H+ (R00919, EC 1.3.1.-). Catalysed by acrylyl-CoA reductase (NADPH): MCBMB27_03310.
7. Propanoyl-CoA <=> (S)-Methylmalonyl-CoA. Reaction R01859 (MCBMB27_02193, MCBMB27_02276), as in step 1 of module M00741.
8. (S)-Methylmalonyl-CoA <=> (R)-Methylmalonyl-CoA. Reaction R02765 (MCBMB27_01643), as in step 2 of module M00741.
9. (R)-Methylmalonyl-CoA <=> Succinyl-CoA. Reaction R00833 (MCBMB27_01366, MCBMB27_02548), as in step 3 of module M00741.
10. Succinyl-CoA <=> Succinate. Reaction R00406. No gene is listed for this step.
11. Succinate <=> Fumarate. Reaction R02164 (MCBMB27_05639, MCBMB27_05640, MCBMB27_05637, MCBMB27_05638), as in step 5 of module M00011.
12. Fumarate <=> (S)-Malate. Reaction R01082 (MCBMB27_04026, MCBMB27_04317), as in step 6 of module M00011.
13. (S)-Malate <=> L-Malyl-CoA. Reaction R00406. No gene is listed for this step.
14. L-Malyl-CoA <=> Acetyl-CoA + Glyoxylate. Reaction R00473 (MCBMB27_01298, MCBMB27_03145), as in step 9 of module M00346.
15. From the product of step 6: Propanoyl-CoA <=> L-erythro-3-Methylmalyl-CoA. Reaction R00934 (MCBMB27_01298, MCBMB27_03145), as in step 9 of module M00373.
16. L-erythro-3-Methylmalyl-CoA <=> 2-Methylfumaryl-CoA. Reaction R05076 (MCBMB27_03974), as in step 8 of module M00373.
17. 2-Methylfumaryl-CoA <=> 3-Methylfumaryl-CoA. Reaction R09283. No gene is listed for this step.
18. 3-Methylfumaryl-CoA <=> (3S)-Citramalyl-CoA. 3-Methylfumaryl-CoA + H2O <=> (3S)-Citramalyl-CoA (R09282, EC 4.2.1.153). Catalysed by 3-methylfumaryl-CoA hydratase: MCBMB27_02291.
19. (3S)-Citramalyl-CoA <=> Acetyl-CoA + Pyruvate (R00237, EC 4.1.3.25). Catalysed by malyl-CoA/(S)-citramalyl-CoA lyase: MCBMB27_01298, MCBMB27_03145.

[Reductive pentose phosphate cycle (Calvin cycle) (module M00165, partly present)]
1. CO2 + D-Ribulose 1,5-bisphosphate <=> 3-Phospho-D-glycerate. Reaction R00024. No gene is listed for this step.
2. 3-Phospho-D-glycerate <=> 3-Phospho-D-glyceroyl phosphate. Reaction R01512 (MCBMB27_05142), as in step 4 of module M00003.
3. 3-Phospho-D-glyceroyl phosphate <=> D-Glyceraldehyde 3-phosphate. Reaction R01061 (MCBMB27_05144), as in step 5 of module M00003.
4. D-Glyceraldehyde 3-phosphate <=> Glycerone phosphate. Reaction R01015 (MCBMB27_02517), as in step 6 of module M00003.
5. D-Glyceraldehyde 3-phosphate + Glycerone phosphate <=> D-Fructose 1,6-bisphosphate. Reaction R01068 (MCBMB27_05140, MCBMB27_00701), as in step 7 of module M00003.
6. D-Fructose 1,6-bisphosphate <=> D-Fructose 6-phosphate. Reaction R00762 (MCBMB27_03045, MCBMB27_02359), as in step 8 of module M00003.
7. D-Fructose 6-phosphate + D-Glyceraldehyde 3-phosphate <=> D-Erythrose 4-phosphate + D-Xylulose 5-phosphate. Reaction R01067 (MCBMB27_01921, MCBMB27_02434, MCBMB27_02435, MCBMB27_02439), as in step 1 of module M00007.
8. D-Erythrose 4-phosphate + Glycerone phosphate <=> Sedoheptulose 1,7-bisphosphate. Sedoheptulose 1,7-bisphosphate <=> Glycerone phosphate + D-Erythrose 4-phosphate (R01829, EC 4.1.2.13). Catalysed by fructose-bisphosphate aldolase, class II: MCBMB27_05140; fructose-bisphosphate aldolase, class I: MCBMB27_00701.
9. From the product of step 7: D-Erythrose 4-phosphate + D-Fructose 6-phosphate <=> Sedoheptulose 7-phosphate + D-Glyceraldehyde 3-phosphate. Reaction R08575 (MCBMB27_01922), as in step 2 of module M00007.
